One subsystem of Methylobacillus flagellatus KT SEED model (ModelSEED/ProjectNotebooks), a genome-scale metabolic model of Methylobacillus flagellatus KT: 4 reactions and 8 genes.

reaction | equation | compartment | EC | gene rule | PMID
L-Glutamate:NADP+ oxidoreductase (transaminating) | NADP + 2 L-Glutamate ⇌ NADPH + 2-Oxoglutarate + L-Glutamine + H+ | cytosol | 1.4.1.13 | peg.458 | -
L-Aspartate:2-oxoglutarate aminotransferase | 2-Oxoglutarate + L-Aspartate ⇌ L-Glutamate + Oxaloacetate | cytosol | 2.6.1.1 | peg.1072 or peg.917 | -
L-Glutamate:ammonia ligase (ADP-forming) | ATP + NH3 + L-Glutamate → ADP + Phosphate + L-Glutamine + H+ | cytosol | 6.3.1.2 | peg.1883 or peg.2477 or peg.2592 or peg.455 | -
L-Glutamate racemase | L-Glutamate ⇌ D-Glutamate | cytosol | 5.1.1.3 | peg.627 | -

Subsystem: Glutamine, Glutamate, Aspartate and Asparagine Biosynthesis